Pathway: Valine, leucine and isoleucine biosynthesis - Moraxella sp. DOX410
KEGG pathway mow00290
Organism: Moraxella sp. DOX410 (Prokaryotes > Bacteria > other Gammaproteobacteria > Moraxella)
Derived from the reference map by orthology, which does not show that the pathway is active here.
Only part of this genome's gene assignments is listed here.
Class: Metabolism > Amino acid metabolism

## Valine/isoleucine biosynthesis, pyruvate => valine / 2-oxobutanoate => isoleucine (module M00019, complete in this genome)
Step 1: Pyruvate => (S)-2-Acetolactate. (S)-2-Acetolactate + CO2 <=> 2 Pyruvate (R00226, EC 2.2.1.6). Catalysed by acetolactate synthase I/II/III large subunit: RNZ41_06035; acetolactate synthase I/III small subunit: ilvN (RNZ41_06030).
Step 2: (S)-2-Acetolactate <=> 3-Hydroxy-3-methyl-2-oxobutanoic acid (R05071, EC 1.1.1.86). Catalysed by ketol-acid reductoisomerase: ilvC (RNZ41_06025).
Step 3: 3-Hydroxy-3-methyl-2-oxobutanoic acid <=> (R)-2,3-Dihydroxy-3-methylbutanoate. (R)-2,3-Dihydroxy-3-methylbutanoate + NADP+ <=> 3-Hydroxy-3-methyl-2-oxobutanoic acid + NADPH + H+ (R04440, EC 1.1.1.86). Catalysed by ketol-acid reductoisomerase: ilvC.
  Alternative to steps 2-3: (S)-2-Acetolactate => (R)-2,3-Dihydroxy-3-methylbutanoate. (R)-2,3-Dihydroxy-3-methylbutanoate + NADP+ <=> (S)-2-Acetolactate + NADPH + H+ (R04439, EC 1.1.1.86). Catalysed by ketol-acid reductoisomerase: ilvC.
Step 4: (R)-2,3-Dihydroxy-3-methylbutanoate => 3-Methyl-2-oxobutanoic acid. (R)-2,3-Dihydroxy-3-methylbutanoate <=> 3-Methyl-2-oxobutanoic acid + H2O (R04441, EC 4.2.1.9). Catalysed by dihydroxy-acid dehydratase: ilvD (RNZ41_04130).
Step 5: 3-Methyl-2-oxobutanoic acid => L-Valine. Reaction R01214.
Step 6: New starting compound: 2-Oxobutanoate => (S)-2-Aceto-2-hydroxybutanoate. Pyruvate + 2-Oxobutanoate <=> (S)-2-Aceto-2-hydroxybutanoate + CO2 (R08648, EC 2.2.1.6). Catalysed by acetolactate synthase I/II/III large subunit: RNZ41_06035; acetolactate synthase I/III small subunit: ilvN.
Step 7: (S)-2-Aceto-2-hydroxybutanoate <=> (R)-3-Hydroxy-3-methyl-2-oxopentanoate (R05069, EC 1.1.1.86). Catalysed by ketol-acid reductoisomerase: ilvC.
Step 8: (R)-3-Hydroxy-3-methyl-2-oxopentanoate <=> (R)-2,3-Dihydroxy-3-methylpentanoate. (R)-2,3-Dihydroxy-3-methylpentanoate + NADP+ <=> (R)-3-Hydroxy-3-methyl-2-oxopentanoate + NADPH + H+ (R05068, EC 1.1.1.86). Catalysed by ketol-acid reductoisomerase: ilvC.
Step 9: (R)-2,3-Dihydroxy-3-methylpentanoate => (S)-3-Methyl-2-oxopentanoic acid. (R)-2,3-Dihydroxy-3-methylpentanoate <=> (S)-3-Methyl-2-oxopentanoic acid + H2O (R05070, EC 4.2.1.9). Catalysed by dihydroxy-acid dehydratase: ilvD.
Step 10: (S)-3-Methyl-2-oxopentanoic acid => L-Isoleucine. Reaction R02199.

## Leucine biosynthesis, 2-oxoisovalerate => 2-oxoisocaproate (module M00432, complete in this genome)
Step 1: 3-Methyl-2-oxobutanoic acid + Acetyl-CoA => alpha-Isopropylmalate. alpha-Isopropylmalate + CoA <=> Acetyl-CoA + 3-Methyl-2-oxobutanoic acid + H2O (R01213, EC 2.3.3.13). Catalysed by 2-isopropylmalate synthase: leuA (RNZ41_06650).
Step 2: alpha-Isopropylmalate <=> (2R,3S)-3-Isopropylmalate. alpha-Isopropylmalate <=> 2-Isopropylmaleate + H2O (R03968, EC 4.2.1.33). Catalysed by 3-isopropylmalate/(R)-2-methylmalate dehydratase large subunit: leuC (RNZ41_03720); 3-isopropylmalate/(R)-2-methylmalate dehydratase small subunit: leuD (RNZ41_03715). Then: (2R,3S)-3-Isopropylmalate <=> 2-Isopropylmaleate + H2O (R04001, EC 4.2.1.33). Catalysed by 3-isopropylmalate/(R)-2-methylmalate dehydratase large subunit: leuC; 3-isopropylmalate/(R)-2-methylmalate dehydratase small subunit: leuD.
Step 3: (2R,3S)-3-Isopropylmalate => 4-Methyl-2-oxopentanoate. (2R,3S)-3-Isopropylmalate + NAD+ <=> (2S)-2-Isopropyl-3-oxosuccinate + NADH + H+ (R04426, EC 1.1.1.85). Catalysed by 3-isopropylmalate dehydrogenase: leuB (RNZ41_03705). Then: 4-Methyl-2-oxopentanoate + CO2 <=> (2S)-2-Isopropyl-3-oxosuccinate (R01652). Non-enzymatic.

## Isoleucine biosynthesis, pyruvate => 2-oxobutanoate (module M00535, partly present)
Step 1: Pyruvate => (R)-2-Methylmalate. Reaction R07399.
Step 2: (R)-2-Methylmalate => 2-Methylmaleate. (R)-2-Methylmalate <=> 2-Methylmaleate + H2O (R03896, EC 4.2.1.35). Catalysed by 3-isopropylmalate/(R)-2-methylmalate dehydratase large subunit: leuC; 3-isopropylmalate/(R)-2-methylmalate dehydratase small subunit: leuD.
Step 3: 2-Methylmaleate => D-erythro-3-Methylmalate. 2-Methylmaleate + H2O <=> D-erythro-3-Methylmalate (R03898, EC 4.2.1.35). Catalysed by 3-isopropylmalate/(R)-2-methylmalate dehydratase large subunit: leuC; 3-isopropylmalate/(R)-2-methylmalate dehydratase small subunit: leuD.
Step 4: D-erythro-3-Methylmalate => 2-Oxobutanoate. 2-Oxobutanoate + CO2 + NADH + H+ <=> D-erythro-3-Methylmalate + NAD+ (R00994, EC 1.1.1.85). Catalysed by 3-isopropylmalate dehydrogenase: leuB.

## Further reactions
  L-Threonine => 2-Oxobutanoate. L-Threonine <=> 2-Oxobutanoate + Ammonia (R00996, EC 4.3.1.19). Catalysed by threonine dehydratase: ilvA (RNZ41_06445).

## Modules complete in this genome
  Valine/isoleucine biosynthesis, pyruvate => valine / 2-oxobutanoate => isoleucine (M00019)
  Isoleucine biosynthesis, threonine => 2-oxobutanoate => isoleucine (M00570)
  Leucine biosynthesis, 2-oxoisovalerate => 2-oxoisocaproate (M00432)
